Glyoxylate and dicarboxylate metabolism - Synechococcus sp. LA31
KEGG pathway synl00630
Organism: Synechococcus sp. LA31 (Prokaryotes > Bacteria > Cyanobacteriota > Synechococcus)
Genes are placed on KEGG's reference pathway by orthology. The organism may not use every step.
Only part of this genome's gene assignments is listed here.
Class: Metabolism > Carbohydrate metabolism

Photorespiration (module M00532, partly present):
(1) D-Ribulose 1,5-bisphosphate => 2-Phosphoglycolate + 3-Phospho-D-glycerate. D-Ribulose 1,5-bisphosphate + Oxygen <=> 3-Phospho-D-glycerate + 2-Phosphoglycolate (R03140, EC 4.1.1.39). Catalysed by ribulose-bisphosphate carboxylase large chain: KJJ24_02210; ribulose-bisphosphate carboxylase small chain: KJJ24_02205.
(2) 2-Phosphoglycolate => Glycolate. 2-Phosphoglycolate + H2O <=> Glycolate + Orthophosphate (R01334, EC 3.1.3.18). Catalysed by phosphoglycolate phosphatase: KJJ24_09860.
(3) Glycolate + Oxygen <=> Glyoxylate + Hydrogen peroxide (R00475, EC 1.1.3.15). Catalysed by glycolate dehydrogenase FAD-linked subunit: KJJ24_00700; glycolate dehydrogenase FAD-binding subunit: KJJ24_10810; glycolate dehydrogenase iron-sulfur subunit: KJJ24_10795.
(4) Hydrogen peroxide => Oxygen. Reaction R00009.
(5) From the product of step 3: Glyoxylate + L-Glutamate => 2-Oxoglutarate + Glycine. Glycine + 2-Oxoglutarate <=> Glyoxylate + L-Glutamate (R00372, EC 2.6.1.44). Catalysed by alanine-glyoxylate transaminase / serine-glyoxylate transaminase / serine-pyruvate transaminase: KJJ24_03735.
- Alternative to step 5: Glyoxylate => Glycine. L-Alanine + Glyoxylate <=> Pyruvate + Glycine (R00369, EC 2.6.1.44). Catalysed by alanine-glyoxylate transaminase / serine-glyoxylate transaminase / serine-pyruvate transaminase: KJJ24_03735.
(6) Glycine => L-Serine. 5,10-Methylenetetrahydrofolate + Glycine + H2O <=> Tetrahydrofolate + L-Serine (R00945, EC 2.1.2.1). Catalysed by glycine hydroxymethyltransferase: KJJ24_10385.
(7) L-Serine + Glyoxylate <=> Hydroxypyruvate + Glycine (R00588, EC 2.6.1.45). Catalysed by alanine-glyoxylate transaminase / serine-glyoxylate transaminase / serine-pyruvate transaminase: KJJ24_03735.
(8) Hydroxypyruvate => D-Glycerate. Reaction R01388 or R01392.
(9) D-Glycerate => 3-Phospho-D-glycerate. ATP + D-Glycerate <=> ADP + 3-Phospho-D-glycerate (R01514, EC 2.7.1.31). Catalysed by D-glycerate 3-kinase: KJJ24_05355.
(10) From the product of step 7: Glycine => Ammonia. Glycine + Tetrahydrofolate + NAD+ <=> 5,10-Methylenetetrahydrofolate + Ammonia + CO2 + NADH + H+ (R01221, EC 1.4.1.27). Catalysed by glycine cleavage system P protein (glycine dehydrogenase): gcvP (KJJ24_12655); dihydrolipoyl dehydrogenase: lpdA (KJJ24_07925); glycine cleavage system T protein (aminomethyltransferase): gcvT (KJJ24_12410); glycine cleavage system H protein: gcvH (KJJ24_12650).

Further reactions:
- Acetyl-CoA + Oxaloacetate <=> Citrate. Citrate + CoA <=> Acetyl-CoA + H2O + Oxaloacetate (R00351, EC 2.3.3.5). Catalysed by 2-methylcitrate synthase: KJJ24_13250.
- Citrate <=> cis-Aconitate. Citrate <=> cis-Aconitate + H2O (R01325, EC 4.2.1.3). Catalysed by aconitate hydratase 2 / 2-methylisocitrate dehydratase: acnB (KJJ24_12105).
- cis-Aconitate <=> Isocitrate. Isocitrate <=> cis-Aconitate + H2O (R01900, EC 4.2.1.3). Catalysed by aconitate hydratase 2 / 2-methylisocitrate dehydratase: acnB.
- Glycolate => Glyoxylate. Glycolate + Acceptor <=> Glyoxylate + Reduced acceptor (R00476, EC 1.1.99.14). Catalysed by glycolate dehydrogenase FAD-linked subunit: KJJ24_00700; glycolate dehydrogenase FAD-binding subunit: KJJ24_10810; glycolate dehydrogenase iron-sulfur subunit: KJJ24_10795.
- L-Glutamate => L-Glutamine. ATP + L-Glutamate + Ammonia <=> ADP + Orthophosphate + L-Glutamine (R00253, EC 6.3.1.2). Catalysed by glutamine synthetase: glnA (KJJ24_03725), KJJ24_04015, KJJ24_05760.
- L-Glutamine + 2-Oxoglutarate => L-Glutamate. 2 L-Glutamate + 2 Oxidized ferredoxin <=> L-Glutamine + 2-Oxoglutarate + 2 Reduced ferredoxin + 2 H+ (R00021, EC 1.4.7.1). Catalysed by glutamate synthase (ferredoxin): gltB (KJJ24_09960).
- Acetate => Acetyl-CoA. ATP + Acetate + CoA <=> AMP + Diphosphate + Acetyl-CoA (R00235, EC 6.2.1.1). Catalysed by acetyl-CoA synthetase: acs (KJJ24_03455).
- 4-Hydroxy-2-oxoglutarate <=> Pyruvate + Glyoxylate (R00470, EC 4.1.3.42). Catalysed by 2-dehydro-3-deoxyphosphogluconate aldolase / (4S)-4-hydroxy-2-oxoglutarate aldolase: KJJ24_10105.
- N-Formylderivatives => Formate. 10-Formyltetrahydrofolate + H2O <=> Formate + Tetrahydrofolate (R00944, EC 3.5.1.10). Catalysed by formyltetrahydrofolate deformylase: purU (KJJ24_12075).

Modules complete in this genome:
- Glycine cleavage system (M00621)
